Cardiolipin Biosynthesis CL(18:4(6Z,9Z,12Z,15Z)/18:4(6Z,9Z,12Z,15Z)/20:3(11Z,14Z,17Z)/20:3(11Z,14Z,17Z)) (SMP0220142)

Organism: Homo sapiens
Category: Metabolite Pathway / Metabolic

Summary:
Cardiolipin (CL) is an important component of the inner mitochondrial membrane where it constitutes about 20% of the total lipid composition. It is essential for the optimal function of numerous enzymes that are involved in mitochondrial energy metabolism (Wikipedia). Cardiolipin biosynthesis occurs mainly in the mitochondria, but there also exists an alternative synthesis route for CDP-diacylglycerol that takes place in the endoplasmic reticulum. This second route may supplement this pathway. All membrane-localized enzymes are coloured dark green in the image. First, dihydroxyacetone phosphate (or glycerone phosphate) from glycolysis is used by the cytosolic enzyme glycerol-3-phosphate dehydrogenase [NAD(+)] to synthesize sn-glycerol 3-phosphate. Second, the mitochondrial outer membrane enzyme glycerol-3-phosphate acyltransferase esterifies an acyl-group to the sn-1 position of sn-glycerol 3-phosphate to form 1-acyl-sn-glycerol 3-phosphate (lysophosphatidic acid or LPA). Third, the enzyme 1-acyl-sn-glycerol-3-phosphate acyltransferase converts LPA into phosphatidic acid (PA or 1,2-diacyl-sn-glycerol 3-phosphate) by esterifying an acyl-group to the sn-2 position of the glycerol backbone. PA is then transferred to the inner mitochondrial membrane to continue cardiolipin synthesis. Fourth, magnesium-dependent phosphatidate cytidylyltransferase catalyzes the conversion of PA into CDP-diacylglycerol. Fifth, CDP-diacylglycerol--glycerol-3-phosphate 3-phosphatidyltransferase synthesizes phosphatidylglycerophosphate (PGP). Sixth, phosphatidylglycerophosphatase and protein-tyrosine phosphatase dephosphorylates PGP to form phosphatidylglycerol (PG). Last, cardiolipin synthase catalyzes the synthesis of cardiolipin by transferring a phosphatidyl group from a second CDP-diacylglycerol to PG. It requires a divalent metal cation cofactor.

Reactions among these elements:
1. Dihydroxyacetone phosphate + NADH => Glycerol 3-phosphate + NAD; catalysed by Glycerol-3-phosphate dehydrogenase [NAD(+)], cytoplasmic (GPD1)
2. Stearidonoyl-CoA + Glycerol 3-phosphate => Coenzyme A + LysoPA(18:4(6Z,9Z,12Z,15Z)/0:0); catalysed by Glycerol-3-phosphate acyltransferase (GPAM)
3. LysoPA(18:4(6Z,9Z,12Z,15Z)/0:0) + Stearidonoyl-CoA => Coenzyme A + PA(18:4(6Z,9Z,12Z,15Z)/18:4(6Z,9Z,12Z,15Z)); catalysed by 1-Acyl-sn-glycerol-3-phosphate acyltransferase epsilon

Proteins:
Glycerol-3-phosphate dehydrogenase [NAD(+)], cytoplasmic (GPD1, P21695); 1-Acyl-sn-glycerol-3-phosphate acyltransferase epsilon (AGPAT5, Q9NUQ2); Phosphatidate cytidylyltransferase 2 (CDS2, O95674); CDP-diacylglycerol--glycerol-3-phosphate 3-phosphatidyltransferase, mitochondrial (PGS1, Q32NB8); Phosphatidylglycerophosphatase and protein-tyrosine phosphatase 1 (PTPMT1, Q8WUK0); Cardiolipin synthase (CRLS1, Q9UJA2); Glycerol-3-phosphate acyltransferase

Genes in the diagram:
GPAM

Metabolites:
Coenzyme A; Cytidine monophosphate; Cytidine triphosphate; Dihydroxyacetone phosphate; Glycerol 3-phosphate; Hydrogen Ion; LysoPA(18:4(6Z,9Z,12Z,15Z)/0:0); NAD; NADH; PA(18:4(6Z,9Z,12Z,15Z)/18:4(6Z,9Z,12Z,15Z)); PG(16:0/16:0); Phosphate; Pyrophosphate; Stearidonoyl-CoA; Water

References:
PMID 16678169, PMID 21173190, PMID 22409430, PMID 16460752, PMID 24549054, PMID 7772607, PMID 14702039, PMID 17974005